One subsystem of Path2Models BMID000000140271, a genome-scale metabolic model of Ferrimonas balearica (strain DSM 9799 / CCM 4581 / PAT): 5 reactions and 14 genes.
The model assigns no subsystems; reactions are grouped by the KEGG pathway of their KEGG reaction, so a group may be only a fragment of its pathway. Arrows are two-way because the pipeline did not curate directions.

reaction | equation | compartment | EC | gene rule | PMID
L-Alanine:NAD+ oxidoreductase (deaminating) | H2O + L-alanine zwitterion + NAD(+) ⇌ H(+) + NADH(2-) + NH4(+) + pyruvate | intracellular | 1.4.1.1 | ald [Fbal_1979] or FBAL_RS12105 [Fbal_2373] or FBAL_RS18605 [Fbal_3643] or MetaCyc_GHY2_2045_MONOMER | -
L-glutamate:NAD+ oxidoreductase (deaminating) | H2O + NAD(+) + L-glutamate ⇌ H(+) + NADH(2-) + NH4(+) + 2-oxoglutarate | intracellular | 1.4.1.2, 1.4.1.3, 1.4.1.4 | FBAL_RS09555 [Fbal_1883] or FBAL_RS03390 [Fbal_0656] or gltB [Fbal_0657] or FBAL_RS09775 [Fbal_1917] or MetaCyc_GHY2_1939_MONOMER | -
acetyl-CoA:phosphate acetyltransferase | CoA + acetyl phosphate(2-) ⇌ acetyl-CoA(4-) + phosphate | intracellular | 2.3.1.8 | pta [Fbal_2555] or MetaCyc_GHY2_2649_MONOMER | -
(5-L-glutamyl)-peptide:taurine 5-glutamyltransferase | taurine + (5-L-Glutamyl)-peptide ⇌ a peptide + 5-Glutamyl-taurine | intracellular | 2.3.2.2 | ggt [Fbal_1505] or ggt [Fbal_2561] or ggt [Fbal_3058] | -
ATP:acetate phosphotransferase | acetyl phosphate(2-) + ADP ⇌ acetate + ATP | intracellular | 2.7.2.1, 2.7.2.15 | FBAL_RS13025 [Fbal_2554] or MetaCyc_GHY2_2648_MONOMER | -

Genes: ald, FBAL_RS12105, FBAL_RS18605, MetaCyc_GHY2_2045_MONOMER, FBAL_RS09555, FBAL_RS03390, gltB, FBAL_RS09775, MetaCyc_GHY2_1939_MONOMER, pta, MetaCyc_GHY2_2649_MONOMER, ggt, FBAL_RS13025, MetaCyc_GHY2_2648_MONOMER

Subsystem: Taurine and hypotaurine metabolism